Butanoate metabolism in Megasphaera geminata F0357
Subsystem of 861450.3 (emmamglass/ProbioticsAndWomensHealth), a genome-scale metabolic model of Megasphaera geminata F0357. It holds 7 reactions and 7 genes.
The model file names no subsystems; reactions are grouped by the subsystem or pathway that their identifiers have in BiGG, VMH, KEGG or MetaCyc, so a group may be only a fragment of its pathway.
Identifiers like nca:Noca_0078 are KEGG genes, often of other species, which seem to stand in for this genome's matching genes.

reaction | equation | compartment | EC | gene rule | PMID
(S,S)-Butane-2,3-diol:NAD+ oxidoreductase | (S,S)-2,3-Butanediol + NAD <=> NADH + H+ + ACTN | cytosol | 1.1.1.76 | nca:Noca_0078 | -
Acetoin:NAD+ oxidoreductase | ACTN + NAD <=> DTYL + NADH + H+ | cytosol | 1.1.1.-, 1.1.1.304, 1.1.1.5 | nca:Noca_0078 | -
rxn02527 | Butanal + NADH + H+ <=> n-Butanol + NAD | cytosol | 1.1.1.- | eac:EAL2_808p02380 | -
ENZRXN-201-RXN | NADPH + H+ + Butanal <=> NADP + n-Butanol | cytosol | 1.1.1.- | eac:EAL2_808p02380 | -
4-Hydroxybutanoate:NAD+ oxidoreductase | 4-Oxobutanoate + NADH + H+ <=> NAD + 4-Hydroxybutanoate | cytosol | 1.1.1.61, 1.2.1.16 | med:MELS_0336 | -
RXN-8889 | 4-Hydroxybutanoate + Acetyl-CoA <=> 4-Hydroxybutyryl-CoA + Acetate | cytosol | 2.8.3.- | med:MELS_0437 or meg:DKB62_06945 | -
Butanoyl-CoA:acetate CoA-transferase | Acetate + Butyryl-CoA <=> Butyrate + Acetyl-CoA | cytosol | 2.8.3.8 | meg:DKB62_06935 or bprl:CL2_15490 | -

Genes: med:MELS_0437, meg:DKB62_06945, nca:Noca_0078, meg:DKB62_06935, bprl:CL2_15490, eac:EAL2_808p02380, med:MELS_0336